Gut microbiome atlas model msp_0374: Glycine, serine and threonine metabolism
Organism: Gemmiger formicilis (metagenomic species pangenome msp_0374)
19 reactions.
The model file names no subsystems; reactions are grouped by the subsystem or pathway that their identifiers have in BiGG, VMH, KEGG or MetaCyc, so a group may be only a fragment of its pathway.

1. Succinyl-CoA:glycine C-succinyl-transferase(decarboxylating) (rxn00274), EC 2.3.1.29, 2.3.1.37
   CoA + L-2-Amino-acetoacetate -> Acetyl-CoA + Glycine  (cytosol)

2. L-Threonine acetaldehyde-lyase (rxn00541), EC 4.1.2.5
   Glycine + Acetaldehyde -> L-Threonine  (cytosol)

3. L-threonine ammonia-lyase (rxn00737), EC 4.3.1.19
   L-Threonine -> NH3 + 2-Oxobutyrate  (cytosol)

4. L-Cystathionine Lysteine-lyase (deaminating) (rxn00742), EC 4.4.1.1
   H2O + Cystathionine <-> NH3 + L-Cysteine + 2-Oxobutyrate  (cytosol)

5. 5,10-Methylenetetrahydrofolate:glycine hydroxymethyltransferase (rxn00692), EC 2.1.2.1
   H2O + Glycine + 5-10-Methylenetetrahydrofolate <-> L-Serine + Tetrahydrofolate  (cytosol)

6. L-serine ammonia-lyase (rxn00165), EC 4.2.1.13, 4.3.1.15, 4.3.1.17, 4.3.1.19
   L-Serine -> NH3 + Pyruvate  (cytosol)

7. L-Serine hydro-lyase (adding indoleglycerol-phosphate) (rxn01964), EC 4.2.1.20
   L-Serine + Indoleglycerol phosphate -> H2O + L-Tryptophan + Glyceraldehyde3-phosphate  (cytosol)

8. ATP:L-aspartate 4-phosphotransferase (rxn00337), EC 2.7.2.4
   ATP + L-Aspartate + H+ <-> ADP + 4-Phospho-L-aspartate  (cytosol)

9. L-Aspartate-4-semialdehyde:NADP+ oxidoreductase (phosphorylating) (rxn01643), EC 1.2.1.11
   NADP + Phosphate + L-Aspartate4-semialdehyde <-> NADPH + 4-Phospho-L-aspartate  (cytosol)

10. L-O-Phosphoserine phosphohydrolase (rxn00420), EC 3.1.3.3
   H2O + phosphoserine -> Phosphate + L-Serine + H+  (cytosol)

11. Sarcosine:oxygen oxidoreductase (demethylating) (rxn00433), EC 1.5.3.1
   H2O + O2 + Sarcosine -> H2O2 + Glycine + Formaldehyde  (cytosol)

12. ATP:L-homoserine O-phosphotransferase (rxn01300), EC 2.7.1.39
   ATP + L-Homoserine -> ADP + O-Phospho-L-homoserine  (cytosol)

13. O-Phospho-L-homoserine phospho-lyase (adding water) (rxn01069), EC 4.2.3.1, 4.2.99.2
   H2O + O-Phospho-L-homoserine -> Phosphate + H+ + L-Threonine  (cytosol)

14. L-Allothreonine acetaldehyde-lyase (rxn04142), EC 4.1.2.5
   L-Allothreonine -> Glycine + Acetaldehyde  (cytosol)

15. 3-Phospho-D-glycerate:NAD+ 2-oxidoreductase (rxn01101), EC 1.1.1.95
   NADH + H+ + 3-Phosphonooxypyruvate -> NAD + 3-Phosphoglycerate  (cytosol)

16. 3-Phosphoserine:2-oxoglutarate aminotransferase (rxn02914), EC 2.6.1.52
   2-Oxoglutarate + phosphoserine <-> L-Glutamate + 3-Phosphonooxypyruvate  (cytosol)

17. L-2,4-diaminobutyrate:2-oxoglutarate 4-aminotransferase (rxn04786), EC 2.6.1.76
   L-Glutamate + L-Aspartate4-semialdehyde <-> 2-Oxoglutarate + L-2,4-Diaminobutyrate  (cytosol)

18. rxn07840, EC 1.14.11.-
   O2 + 2-Oxoglutarate + Ectoine -> CO2 + Succinate + 5-Hydroxyectoine  (cytosol)

19. L-2,4-diaminobutanoate carboxy-lyase (rxn07465), EC 4.1.1.86
   H+ + L-2,4-Diaminobutyrate -> CO2 + 1,3-Propanediamine  (cytosol)